Riboflavin metabolism in Lacticaseibacillus rhamnosus DSM 20021 = JCM 1136 = NBRC 3425
Subsystem of Lactobacillus rhamnosus DSM 20021 = JCM 1136 = NBRC 3425 (Tjmoutinho/Lactobacillus), a genome-scale metabolic model of Lacticaseibacillus rhamnosus DSM 20021 = JCM 1136 = NBRC 3425. It holds 3 reactions and 2 genes.
The model file names no subsystems; reactions are grouped by the subsystem or pathway that their identifiers have in BiGG, VMH, KEGG or MetaCyc, so a group may be only a fragment of its pathway.

- ATP + Riboflavin ⇌ ADP + FMN + H+ in the cytosol. ATP:riboflavin 5'-phosphotransferase (EC 2.7.1.26), encoded by 1423797_._7_._peg_._61 and 1423797_._7_._peg_._61.
- ATP + FMN → PPi + FAD in the cytosol. ATP:FMN adenylyltransferase (EC 2.7.7.2), encoded by 1423797_._7_._peg_._61 and 1423797_._7_._peg_._61.
- H2O + H+ + 2,5-Diamino-6-(5'-phosphoribosylamino)-4-pyrimidineone → NH3 + 5-Amino-6--5-phosphoribosylaminouracil in the cytosol. 2,5-Diamino-6-hydroxy-4-(5-phosphoribosylamino)-pyrimidine 2-aminohydrolase (EC 3.5.4.26), encoded by 1423797_._7_._peg_._912.

Genes: 1423797_._7_._peg_._61, 1423797_._7_._peg_._912